EMBL GEMs Mycobacterium avium subsp paratuberculosis K 10: Transport
Organism: Mycobacterium avium subsp paratuberculosis K 10
61 reactions and 36 genes.
The model file names no subsystems; reactions are grouped by the subsystem or pathway that their identifiers have in BiGG, VMH, KEGG or MetaCyc, so a group may be only a fragment of its pathway.

1. 2 Phosphoglycolate transport inout via proton symport
   H+ [extracellular space] + 2-Phosphoglycolate [extracellular space] <-> 2-Phosphoglycolate [cytosol] + H+ [cytosol]

2. L arabinitol transport via passive diffusion
   L Arabinitol [extracellular space] <-> L Arabinitol [cytosol]

3. ACYSBMNt
   Acetyl-cystine-bimane [cytosol] <-> Acetyl-cystine-bimane [extracellular space]

4. L-arabinose transport via proton symport
   L-Arabinose [extracellular space] + H+ [extracellular space] <-> L-Arabinose [cytosol] + H+ [cytosol]
   Genes: WP_003877813.1

5. BMNt
   Bimane [cytosol] <-> Bimane [extracellular space]

6. R R  butanediol transport
   R R 2 3 Butanediol [cytosol] <-> R R 2 3 Butanediol [extracellular space]

7. Calcium transport inout via proton antiporter
   Calcium [cytosol] + H+ [extracellular space] <-> H+ [cytosol] + Calcium [extracellular space]
   Genes: WP_003877734.1

8. Oligo-cellulose (6) transport via ABC system
   ATP [cytosol] + H2O [cytosol] + Cellulose (n=6 repeating units) [extracellular space] -> ADP [cytosol] + H+ [cytosol] + Phosphate [cytosol] + Cellulose (n=6 repeating units) [cytosol]

9. Choline sulfate transport in via ABC system
   ATP [cytosol] + H2O [cytosol] + Choline sulfate [extracellular space] -> ADP [cytosol] + H+ [cytosol] + Phosphate [cytosol] + Choline sulfate [cytosol]

10. COAt
   Coenzyme A [extracellular space] <-> Coenzyme A [cytosol]

11. Cobalt (Co+2) transport via diffusion (extracellular to cytoplasm)
   Co2+ [cytosol] <-> Co2+ [extracellular space]
   Genes: WP_009975593.1

12. Cytosine transport in via proton symport
   Cytosine [extracellular space] + H+ [extracellular space] -> Cytosine [cytosol] + H+ [cytosol]

13. Cys Gly transport in via symport
   Cys-Gly [extracellular space] + H+ [extracellular space] -> Cys-Gly [cytosol] + H+ [cytosol]

14. Cytidine transport in via proton symport
   Cytidine [extracellular space] + H+ [extracellular space] -> Cytidine [cytosol] + H+ [cytosol]

15. Diacetyl transport out via proton antiport
   H+ [extracellular space] + Diacetyl [cytosol] -> H+ [cytosol] + Diacetyl [extracellular space]

16. D-serine transport via proton symport
   H+ [extracellular space] + D-Serine [extracellular space] <-> H+ [cytosol] + D-Serine [cytosol]

17. Iron (II) transport via ABC system
   ATP [cytosol] + H2O [cytosol] + Fe2+ [extracellular space] -> ADP [cytosol] + Fe2+ [cytosol] + H+ [cytosol] + Phosphate [cytosol]
   Genes: WP_003878403.1 or (WP_003873185.1 and WP_003873186.1)

18. Iron (III) transport via ABC system, EC 3.6.3.30
   ATP [cytosol] + H2O [cytosol] + Fe3+ [extracellular space] -> ADP [cytosol] + Fe3+ [cytosol] + H+ [cytosol] + Phosphate [cytosol]
   Genes: (WP_003873185.1 and WP_003873186.1) or (WP_003873998.1 and WP_003876873.1 and WP_019305717.1)

19. Folate transport via proton simport
   H+ [extracellular space] + Folate [extracellular space] <-> H+ [cytosol] + Folate [cytosol]

20. Formate transport in via proton symport
   Formate [extracellular space] + H+ [extracellular space] -> Formate [cytosol] + H+ [cytosol]
   Genes: WP_010949348.1

21. D galactose transport in via proton symport
   D-Galactose [extracellular space] + H+ [extracellular space] -> D-Galactose [cytosol] + H+ [cytosol]
   Genes: WP_003877813.1 or WP_010949966.1

22. D-glucose transport via ABC system, EC 3.6.3.17
   ATP [cytosol] + H2O [cytosol] + D-Glucose [extracellular space] -> ADP [cytosol] + D-Glucose [cytosol] + H+ [cytosol] + Phosphate [cytosol]
   Genes: WP_003875534.1 and WP_003875535.1 and WP_003878455.1

23. D-glucuronate transport via proton symport, reversible
   D-Glucuronate [extracellular space] + H+ [extracellular space] <-> D-Glucuronate [cytosol] + H+ [cytosol]

24. Glucan transport via ATP transporter
   ATP [cytosol] + H2O [cytosol] + Beta-1,3/1,4-glucan (Barley, n=6, Glc beta1->3,4 Glc) [extracellular space] -> ADP [cytosol] + H+ [cytosol] + Phosphate [cytosol] + Beta-1,3/1,4-glucan (Barley, n=6, Glc beta1->3,4 Glc) [cytosol]

25. Glucan transport via ATP transporter
   ATP [cytosol] + H2O [cytosol] + Beta-1,3/1,4-glucan (Barley, n=4, Glc beta1->3,4 Glc) [extracellular space] -> ADP [cytosol] + H+ [cytosol] + Phosphate [cytosol] + Beta-1,3/1,4-glucan (Barley, n=4, Glc beta1->3,4 Glc) [cytosol]

26. Glycerol 3 phosphate transport in via proton symport
   Glycerol 3-phosphate [extracellular space] + H+ [extracellular space] -> Glycerol 3-phosphate [cytosol] + H+ [cytosol]

27. Glycine betaine transport via proton symport, reversible
   Glycine betaine [extracellular space] + H+ [extracellular space] <-> Glycine betaine [cytosol] + H+ [cytosol]

28. H2CO3TP
   Carbonic acid [extracellular space] <-> Carbonic acid [cytosol]

29. Hexanesulfonate transport via ABC system
   ATP [cytosol] + H2O [cytosol] + Hexanesulfonate [extracellular space] -> ADP [cytosol] + H+ [cytosol] + Phosphate [cytosol] + Hexanesulfonate [cytosol]

30. Indoleacetaldehyde transport  extracellular
   Indole 3 acetaldehyde [cytosol] <-> Indole 3 acetaldehyde [extracellular space]

31. Inositol transport in via proton symport
   H+ [extracellular space] + Myo-Inositol [extracellular space] <-> H+ [cytosol] + Myo-Inositol [cytosol]
   Genes: WP_073578815.1

32. Lactose transport via ABC system (import)
   ATP [cytosol] + H2O [cytosol] + Lactose [extracellular space] -> ADP [cytosol] + H+ [cytosol] + Lactose [cytosol] + Phosphate [cytosol]
   Genes: WP_003872464.1 and WP_003878258.1 and WP_009976322.1

33. L LACt3
   L-Lactate [cytosol] + H+ [extracellular space] -> H+ [cytosol] + L-Lactate [extracellular space]
   Genes: WP_003879103.1

34. Laminoribiose transport via ABC-transporter
   ATP [cytosol] + H2O [cytosol] + Laminaribiose [extracellular space] -> ADP [cytosol] + H+ [cytosol] + Phosphate [cytosol] + Laminaribiose [cytosol]

35. Maltose transport via ABC system, EC 3.6.3.19
   ATP [cytosol] + H2O [cytosol] + Maltose [extracellular space] -> ADP [cytosol] + H+ [cytosol] + Maltose [cytosol] + Phosphate [cytosol]
   Genes: WP_003875534.1 and WP_003875535.1 and WP_003878455.1

36. MALTHPabc
   ATP [cytosol] + H2O [cytosol] + Maltoheptaose [extracellular space] -> ADP [cytosol] + H+ [cytosol] + Maltoheptaose [cytosol] + Phosphate [cytosol]
   Genes: WP_003875534.1 and WP_003875535.1 and WP_003878455.1

37. MAN1P transport inout via proton symport
   H+ [extracellular space] + D-Mannose 1-phosphate [extracellular space] <-> H+ [cytosol] + D-Mannose 1-phosphate [cytosol]

38. Magnesium transport in/out via permease (no H+)
   Magnesium [extracellular space] -> Magnesium [cytosol]
   Genes: WP_003872435.1 or WP_003878459.1 or WP_009975593.1

39. Manganese transport in via proton symport
   H+ [extracellular space] + Mn2+ [extracellular space] -> H+ [cytosol] + Mn2+ [cytosol]
   Genes: WP_003878239.1 or WP_010949004.1

40. Nickel transport via ABC system, EC 3.6.3.24
   ATP [cytosol] + H2O [cytosol] + Nickel [extracellular space] -> ADP [cytosol] + H+ [cytosol] + Nickel [cytosol] + Phosphate [cytosol]
   Genes: WP_003875128.1

41. O-antigen unit (O5) translocase
   H+ [periplasm] + Undecaprenyl diphosphate galactose-rhamnose-mannose-abequose-acetyl [cytosol] -> H+ [cytosol] + Undecaprenyl diphosphate galactose-rhamnose-mannose-abequose-acetyl [periplasm]

42. O-antigen unit (O5) translocase
   Undecaprenyl diphosphate galactose-rhamnose-mannose-abequose-acetyl [periplasm] -> Undecaprenyl diphosphate galactose-rhamnose-mannose-abequose-acetyl [extracellular space]

43. Octadecanoate transport via proton symport
   H+ [extracellular space] + Octadecanoate (n-C18:0) [extracellular space] -> H+ [cytosol] + Octadecanoate (n-C18:0) [cytosol]

44. PACt2r
   H+ [extracellular space] + Phenylacetic acid [extracellular space] <-> H+ [cytosol] + Phenylacetic acid [cytosol]

45. Pdima translocase
   Phthiocerol dimycocerosate A (Mtb) [cytosol] -> Phthiocerol dimycocerosate A (Mtb) [extracellular space]
   Genes: WP_003877628.1

46. Phosphate transport via ABC system, EC 3.6.3.27
   ATP [cytosol] + H2O [cytosol] + Phosphate [extracellular space] -> ADP [cytosol] + H+ [cytosol] + 2 Phosphate [cytosol]
   Genes: WP_003877210.1 or WP_042632866.1

47. D-ribose transport via ABC system, EC 3.6.3.17
   ATP [cytosol] + H2O [cytosol] + D-Ribose [extracellular space] -> ADP [cytosol] + H+ [cytosol] + Phosphate [cytosol] + D-Ribose [cytosol]
   Genes: WP_003875534.1 and WP_003875535.1 and WP_003878455.1

48. SKMt2
   H+ [extracellular space] + Shikimate [extracellular space] <-> H+ [cytosol] + Shikimate [cytosol]
   Genes: WP_003875496.1

49. Sulfur diffusion
   Sulfur [extracellular space] <-> Sulfur [cytosol]
   Genes: none (spontaneous)

50. Sulfate transport via ABC system, EC 3.6.3.25
   ATP [cytosol] + H2O [cytosol] + Sulfate [extracellular space] -> ADP [cytosol] + H+ [cytosol] + Phosphate [cytosol] + Sulfate [cytosol]
   Genes: WP_003875918.1 and WP_003878380.1 and WP_010949519.1 and WP_085978485.1

51. Trehalose  transport via ABC system
   ATP [cytosol] + H2O [cytosol] + Trehalose [extracellular space] -> ADP [cytosol] + H+ [cytosol] + Phosphate [cytosol] + Trehalose [cytosol]
   Genes: WP_003875534.1 and WP_003875535.1 and WP_003878455.1

52. Thiosulfate transport via ABC system, EC 3.6.3.25
   ATP [cytosol] + H2O [cytosol] + Thiosulfate [extracellular space] -> ADP [cytosol] + H+ [cytosol] + Phosphate [cytosol] + Thiosulfate [cytosol]
   Genes: WP_003875918.1 and WP_003878380.1 and WP_010949519.1 and WP_085978485.1

53. Xylotriose ABC transport
   ATP [cytosol] + H2O [cytosol] + Xylotriose [extracellular space] -> ADP [cytosol] + H+ [cytosol] + Phosphate [cytosol] + Xylotriose [cytosol]

54. D-xylose transport via ABC system
   ATP [cytosol] + H2O [cytosol] + D-Xylose [extracellular space] -> ADP [cytosol] + H+ [cytosol] + Phosphate [cytosol] + D-Xylose [cytosol]
   Genes: WP_003875534.1 and WP_003875535.1 and WP_003878455.1

55. Xylobiose ABC transport
   ATP [cytosol] + H2O [cytosol] + Xylobiose [extracellular space] -> ADP [cytosol] + H+ [cytosol] + Phosphate [cytosol] + Xylobiose [cytosol]

56. D-xylose transport in via proton symport
   H+ [extracellular space] + D-Xylose [extracellular space] -> H+ [cytosol] + D-Xylose [cytosol]
   Genes: WP_003877813.1 or WP_073578815.1

57. Citrate transport in via Zn complex
   Citrate [extracellular space] + H+ [extracellular space] + Zinc [extracellular space] -> Citrate [cytosol] + H+ [cytosol] + Zinc [cytosol]

58. Zinc transport out via antiport
   Zinc [cytosol] + H+ [extracellular space] + Potassium [extracellular space] -> H+ [cytosol] + Potassium [cytosol] + Zinc [extracellular space]
   Genes: WP_003879250.1

59. NAKtr
   Potassium [cytosol] + Sodium [extracellular space] -> Sodium [cytosol] + Potassium [extracellular space]
   Genes: WP_003874576.1

60. Copper transport via ABC system, EC 3.6.3.4
   ATP [cytosol] + H2O [cytosol] + Cu2+ [extracellular space] -> ADP [cytosol] + Cu2+ [cytosol] + H+ [cytosol] + Phosphate [cytosol]
   Genes: WP_003879529.1

61. Copper export via ATPase, EC 3.6.3.4
   ATP [cytosol] + Cu2+ [cytosol] + H2O [cytosol] -> ADP [cytosol] + H+ [cytosol] + Phosphate [cytosol] + Cu2+ [extracellular space]
   Genes: WP_003879529.1 or WP_010949941.1